A KEGG organism pathway
Organism: Helicobacter pylori PeCan4 (Prokaryotes > Bacteria > Campylobacterota > Helicobacter)
The steps and any description are KEGG's general ones. This genome's genes are matched to them by orthology.

[Reaction sequence 1]
(1) Acetyl-[acyl-carrier protein] + Malonyl-[acyl-carrier protein] => Acetoacetyl-[acp]. Acetyl-[acyl-carrier protein] + Malonyl-[acyl-carrier protein] <=> Acetoacetyl-[acp] + CO2 + Acyl-carrier protein (R04355, EC 2.3.1.179). Catalysed by 3-oxoacyl-[acyl-carrier-protein] synthase II: HPPC_02765.
(2) Acetoacetyl-[acp] <=> (3R)-3-Hydroxybutanoyl-[acyl-carrier protein]. (3R)-3-Hydroxybutanoyl-[acyl-carrier protein] + NADP+ <=> Acetoacetyl-[acp] + NADPH + H+ (R04533, EC 1.1.1.100). Catalysed by 3-oxoacyl-[acyl-carrier protein] reductase: fabG (HPPC_02780).
(3) (3R)-3-Hydroxybutanoyl-[acyl-carrier protein] <=> But-2-enoyl-[acyl-carrier protein]. (3R)-3-Hydroxybutanoyl-[acyl-carrier protein] <=> But-2-enoyl-[acyl-carrier protein] + H2O (R04428, EC 4.2.1.59). Catalysed by 3-hydroxyacyl-[acyl-carrier-protein] dehydratase: fabZ (HPPC_06785).
(4) But-2-enoyl-[acyl-carrier protein] <=> Butyryl-[acp]. Butyryl-[acp] + NAD+ <=> But-2-enoyl-[acyl-carrier protein] + NADH + H+ (R04429, EC 1.3.1.9). Catalysed by enoyl-[acyl-carrier protein] reductase I: HPPC_00975. Alternatively: Butyryl-[acp] + NADP+ <=> But-2-enoyl-[acyl-carrier protein] + NADPH + H+ (R04430, EC 1.3.1.10). Catalysed by enoyl-[acyl-carrier protein] reductase I: HPPC_00975.
(5) Butyryl-[acp] + Malonyl-[acyl-carrier protein] => 3-Oxohexanoyl-[acp]. Butyryl-[acp] + Malonyl-[acyl-carrier protein] <=> 3-Oxohexanoyl-[acp] + CO2 + Acyl-carrier protein (R04952, EC 2.3.1.179). Catalysed by 3-oxoacyl-[acyl-carrier-protein] synthase II: HPPC_02765.
(6) 3-Oxohexanoyl-[acp] <=> (3R)-3-Hydroxyhexanoyl-[acyl-carrier protein]. (3R)-3-Hydroxyhexanoyl-[acyl-carrier protein] + NADP+ <=> 3-Oxohexanoyl-[acp] + NADPH + H+ (R04953, EC 1.1.1.100). Catalysed by 3-oxoacyl-[acyl-carrier protein] reductase: fabG.
(7) (3R)-3-Hydroxyhexanoyl-[acyl-carrier protein] <=> trans-Hex-2-enoyl-[acp]. (3R)-3-Hydroxyhexanoyl-[acyl-carrier protein] <=> trans-Hex-2-enoyl-[acp] + H2O (R04954, EC 4.2.1.59). Catalysed by 3-hydroxyacyl-[acyl-carrier-protein] dehydratase: fabZ.
(8) trans-Hex-2-enoyl-[acp] <=> Hexanoyl-[acp]. Hexanoyl-[acp] + NAD+ <=> trans-Hex-2-enoyl-[acp] + NADH + H+ (R04955, EC 1.3.1.9). Catalysed by enoyl-[acyl-carrier protein] reductase I: HPPC_00975. Alternatively: Hexanoyl-[acp] + NADP+ <=> trans-Hex-2-enoyl-[acp] + NADPH + H+ (R04956, EC 1.3.1.10). Catalysed by enoyl-[acyl-carrier protein] reductase I: HPPC_00975.
(9) Hexanoyl-[acp] + Malonyl-[acyl-carrier protein] => 3-Oxooctanoyl-[acp]. Hexanoyl-[acp] + Malonyl-[acyl-carrier protein] <=> 3-Oxooctanoyl-[acp] + CO2 + Acyl-carrier protein (R04957, EC 2.3.1.179). Catalysed by 3-oxoacyl-[acyl-carrier-protein] synthase II: HPPC_02765.
(10) 3-Oxooctanoyl-[acp] <=> (3R)-3-Hydroxyoctanoyl-[acyl-carrier protein]. (3R)-3-Hydroxyoctanoyl-[acyl-carrier protein] + NADP+ <=> 3-Oxooctanoyl-[acp] + NADPH + H+ (R04536, EC 1.1.1.100). Catalysed by 3-oxoacyl-[acyl-carrier protein] reductase: fabG.
(11) (3R)-3-Hydroxyoctanoyl-[acyl-carrier protein] <=> trans-Oct-2-enoyl-[acp]. (3R)-3-Hydroxyoctanoyl-[acyl-carrier protein] <=> trans-Oct-2-enoyl-[acp] + H2O (R04537, EC 4.2.1.59). Catalysed by 3-hydroxyacyl-[acyl-carrier-protein] dehydratase: fabZ.
(12) trans-Oct-2-enoyl-[acp] <=> Octanoyl-[acp]. Octanoyl-[acp] + NAD+ <=> trans-Oct-2-enoyl-[acp] + NADH + H+ (R04958, EC 1.3.1.9). Catalysed by enoyl-[acyl-carrier protein] reductase I: HPPC_00975. Alternatively: Octanoyl-[acp] + NADP+ <=> trans-Oct-2-enoyl-[acp] + NADPH + H+ (R04959, EC 1.3.1.10). Catalysed by enoyl-[acyl-carrier protein] reductase I: HPPC_00975.
(13) Octanoyl-[acp] + Malonyl-[acyl-carrier protein] => 3-Oxodecanoyl-[acp]. Octanoyl-[acp] + Malonyl-[acyl-carrier protein] <=> 3-Oxodecanoyl-[acp] + CO2 + Acyl-carrier protein (R04960, EC 2.3.1.179). Catalysed by 3-oxoacyl-[acyl-carrier-protein] synthase II: HPPC_02765.
(14) 3-Oxodecanoyl-[acp] <=> (3R)-3-Hydroxydecanoyl-[acyl-carrier protein]. (3R)-3-Hydroxydecanoyl-[acyl-carrier protein] + NADP+ <=> 3-Oxodecanoyl-[acp] + NADPH (R04534, EC 1.1.1.100). Catalysed by 3-oxoacyl-[acyl-carrier protein] reductase: fabG.
(15) (3R)-3-Hydroxydecanoyl-[acyl-carrier protein] <=> trans-Dec-2-enoyl-[acp]. (3R)-3-Hydroxydecanoyl-[acyl-carrier protein] <=> trans-Dec-2-enoyl-[acp] + H2O (R04535, EC 4.2.1.59). Catalysed by 3-hydroxyacyl-[acyl-carrier-protein] dehydratase: fabZ.
(16) trans-Dec-2-enoyl-[acp] <=> Decanoyl-[acp]. Decanoyl-[acp] + NAD+ <=> trans-Dec-2-enoyl-[acp] + NADH + H+ (R04961, EC 1.3.1.9). Catalysed by enoyl-[acyl-carrier protein] reductase I: HPPC_00975. Alternatively: Decanoyl-[acp] + NADP+ <=> trans-Dec-2-enoyl-[acp] + NADPH + H+ (R04962, EC 1.3.1.10). Catalysed by enoyl-[acyl-carrier protein] reductase I: HPPC_00975.
(17) Decanoyl-[acp] + Malonyl-[acyl-carrier protein] => 3-Oxododecanoyl-[acp]. Decanoyl-[acp] + Malonyl-[acyl-carrier protein] <=> 3-Oxododecanoyl-[acp] + CO2 + Acyl-carrier protein (R04963, EC 2.3.1.179). Catalysed by 3-oxoacyl-[acyl-carrier-protein] synthase II: HPPC_02765.
(18) 3-Oxododecanoyl-[acp] <=> (3R)-3-Hydroxydodecanoyl-[acyl-carrier protein]. (3R)-3-Hydroxydodecanoyl-[acyl-carrier protein] + NADP+ <=> 3-Oxododecanoyl-[acp] + NADPH + H+ (R04964, EC 1.1.1.100). Catalysed by 3-oxoacyl-[acyl-carrier protein] reductase: fabG.
(19) (3R)-3-Hydroxydodecanoyl-[acyl-carrier protein] <=> trans-Dodec-2-enoyl-[acp]. (3R)-3-Hydroxydodecanoyl-[acyl-carrier protein] <=> trans-Dodec-2-enoyl-[acp] + H2O (R04965, EC 4.2.1.59). Catalysed by 3-hydroxyacyl-[acyl-carrier-protein] dehydratase: fabZ.
(20) trans-Dodec-2-enoyl-[acp] <=> Dodecanoyl-[acyl-carrier protein]. Dodecanoyl-[acyl-carrier protein] + NAD+ <=> trans-Dodec-2-enoyl-[acp] + NADH + H+ (R04724, EC 1.3.1.9). Catalysed by enoyl-[acyl-carrier protein] reductase I: HPPC_00975. Alternatively: Dodecanoyl-[acyl-carrier protein] + NADP+ <=> trans-Dodec-2-enoyl-[acp] + NADPH + H+ (R04725, EC 1.3.1.10). Catalysed by enoyl-[acyl-carrier protein] reductase I: HPPC_00975.
(21) Dodecanoyl-[acyl-carrier protein] + Malonyl-[acyl-carrier protein] => 3-Oxotetradecanoyl-[acp]. Dodecanoyl-[acyl-carrier protein] + Malonyl-[acyl-carrier protein] <=> 3-Oxotetradecanoyl-[acp] + CO2 + Acyl-carrier protein (R04726, EC 2.3.1.179). Catalysed by 3-oxoacyl-[acyl-carrier-protein] synthase II: HPPC_02765.
(22) 3-Oxotetradecanoyl-[acp] <=> (3R)-3-Hydroxytetradecanoyl-[acyl-carrier protein]. (3R)-3-Hydroxytetradecanoyl-[acyl-carrier protein] + NADP+ <=> 3-Oxotetradecanoyl-[acp] + NADPH + H+ (R04566, EC 1.1.1.100). Catalysed by 3-oxoacyl-[acyl-carrier protein] reductase: fabG.
(23) (3R)-3-Hydroxytetradecanoyl-[acyl-carrier protein] <=> trans-Tetradec-2-enoyl-[acp]. (3R)-3-Hydroxytetradecanoyl-[acyl-carrier protein] <=> trans-Tetradec-2-enoyl-[acp] + H2O (R04568, EC 4.2.1.59). Catalysed by 3-hydroxyacyl-[acyl-carrier-protein] dehydratase: fabZ.
(24) trans-Tetradec-2-enoyl-[acp] <=> Tetradecanoyl-[acp]. Tetradecanoyl-[acp] + NAD+ <=> trans-Tetradec-2-enoyl-[acp] + NADH + H+ (R04966, EC 1.3.1.9). Catalysed by enoyl-[acyl-carrier protein] reductase I: HPPC_00975. Alternatively: Tetradecanoyl-[acp] + NADP+ <=> trans-Tetradec-2-enoyl-[acp] + NADPH + H+ (R04967, EC 1.3.1.10). Catalysed by enoyl-[acyl-carrier protein] reductase I: HPPC_00975.
(25) Tetradecanoyl-[acp] + Malonyl-[acyl-carrier protein] => 3-Oxohexadecanoyl-[acp]. Tetradecanoyl-[acp] + Malonyl-[acyl-carrier protein] <=> 3-Oxohexadecanoyl-[acp] + CO2 + Acyl-carrier protein (R04968, EC 2.3.1.179). Catalysed by 3-oxoacyl-[acyl-carrier-protein] synthase II: HPPC_02765.
(26) 3-Oxohexadecanoyl-[acp] <=> (3R)-3-Hydroxypalmitoyl-[acyl-carrier protein]. (3R)-3-Hydroxypalmitoyl-[acyl-carrier protein] + NADP+ <=> 3-Oxohexadecanoyl-[acp] + NADPH + H+ (R04543, EC 1.1.1.100). Catalysed by 3-oxoacyl-[acyl-carrier protein] reductase: fabG.
(27) (3R)-3-Hydroxypalmitoyl-[acyl-carrier protein] <=> trans-Hexadec-2-enoyl-[acp]. (3R)-3-Hydroxypalmitoyl-[acyl-carrier protein] <=> trans-Hexadec-2-enoyl-[acp] + H2O (R04544, EC 4.2.1.59). Catalysed by 3-hydroxyacyl-[acyl-carrier-protein] dehydratase: fabZ.
(28) trans-Hexadec-2-enoyl-[acp] <=> Hexadecanoyl-[acp]. Hexadecanoyl-[acp] + NAD+ <=> trans-Hexadec-2-enoyl-[acp] + NADH + H+ (R04969, EC 1.3.1.9). Catalysed by enoyl-[acyl-carrier protein] reductase I: HPPC_00975. Alternatively: Hexadecanoyl-[acp] + NADP+ <=> trans-Hexadec-2-enoyl-[acp] + NADPH + H+ (R04970, EC 1.3.1.10). Catalysed by enoyl-[acyl-carrier protein] reductase I: HPPC_00975.

[Reaction sequence 2 (genes listed for only part of it)]
(1) Acetyl-CoA <=> Malonyl-CoA. ATP + Acetyl-CoA + HCO3- <=> ADP + Orthophosphate + Malonyl-CoA (R00742, EC 6.4.1.2). Catalysed by acetyl-CoA carboxylase, biotin carboxylase subunit: HPPC_05265; acetyl-CoA carboxylase carboxyl transferase subunit alpha: HPPC_02760; acetyl-CoA carboxylase carboxyl transferase subunit beta: HPPC_04800; acetyl-CoA carboxylase biotin carboxyl carrier protein: HPPC_05260.
(2) Malonyl-CoA => Malonyl-[acyl-carrier protein]. Malonyl-CoA + Acyl-carrier protein <=> CoA + Malonyl-[acyl-carrier protein] (R01626, EC 2.3.1.39). Catalysed by [acyl-carrier-protein] S-malonyltransferase: HPPC_00455.
(3) From the substrate of step 1: Acetyl-CoA => Acetyl-[acyl-carrier protein]. Reaction R01624. No gene is listed for this step.
(4) Acetyl-[acyl-carrier protein] + Malonyl-[acyl-carrier protein] => Acetoacetyl-[acp]. Reaction R04355 (HPPC_02765), as in step 1 of reaction sequence 1.
- Alternative to steps 3-4: Acetyl-CoA + Malonyl-[acyl-carrier protein] => Acetoacetyl-[acp]. Acetyl-CoA + Malonyl-[acyl-carrier protein] <=> Acetoacetyl-[acp] + CoA + CO2 (R10707, EC 2.3.1.180). Catalysed by 3-oxoacyl-[acyl-carrier-protein] synthase III: HPPC_01010.

[Further reactions]
- Acyl-[acyl-carrier protein] + Malonyl-[acyl-carrier protein] => 3-Oxoacyl-[acyl-carrier protein]. Acyl-[acyl-carrier protein] + Malonyl-[acyl-carrier protein] <=> 3-Oxoacyl-[acyl-carrier protein] + CO2 + Acyl-carrier protein (R02768, EC 2.3.1.179). Catalysed by 3-oxoacyl-[acyl-carrier-protein] synthase II: HPPC_02765.
- 3-Oxoacyl-[acyl-carrier protein] <=> (3R)-3-Hydroxyacyl-[acyl-carrier protein]. (3R)-3-Hydroxyacyl-[acyl-carrier protein] + NADP+ <=> 3-Oxoacyl-[acyl-carrier protein] + NADPH + H+ (R02767, EC 1.1.1.100). Catalysed by 3-oxoacyl-[acyl-carrier protein] reductase: fabG.
- (3R)-3-Hydroxyacyl-[acyl-carrier protein] <=> trans-2,3-Dehydroacyl-[acyl-carrier protein]. (3R)-3-Hydroxyacyl-[acyl-carrier protein] <=> trans-2,3-Dehydroacyl-[acyl-carrier protein] + H2O (R10208, EC 4.2.1.59). Catalysed by 3-hydroxyacyl-[acyl-carrier-protein] dehydratase: fabZ.
- trans-2,3-Dehydroacyl-[acyl-carrier protein] <=> Acyl-[acyl-carrier protein]. Acyl-[acyl-carrier protein] + NAD+ <=> trans-2,3-Dehydroacyl-[acyl-carrier protein] + NADH + H+ (R01403, EC 1.3.1.9). Catalysed by enoyl-[acyl-carrier protein] reductase I: HPPC_00975.
- trans-2,3-Dehydroacyl-[acyl-carrier protein] <=> Acyl-[acyl-carrier protein]. Acyl-[acyl-carrier protein] + NADP+ <=> trans-2,3-Dehydroacyl-[acyl-carrier protein] + NADPH + H+ (R01404, EC 1.3.1.10). Catalysed by enoyl-[acyl-carrier protein] reductase I: HPPC_00975.
- Hexadecanoyl-[acp] + Malonyl-[acyl-carrier protein] => 3-Oxostearoyl-[acp]. Hexadecanoyl-[acp] + Malonyl-[acyl-carrier protein] <=> 3-Oxostearoyl-[acp] + Acyl-carrier protein + CO2 (R07762, EC 2.3.1.179). Catalysed by 3-oxoacyl-[acyl-carrier-protein] synthase II: HPPC_02765.
- 3-Oxostearoyl-[acp] <=> (3R)-3-Hydroxyoctadecanoyl-[acyl-carrier protein]. 3-Oxostearoyl-[acp] + NADPH + H+ <=> (3R)-3-Hydroxyoctadecanoyl-[acyl-carrier protein] + NADP+ (R07763, EC 1.1.1.100). Catalysed by 3-oxoacyl-[acyl-carrier protein] reductase: fabG.
- (3R)-3-Hydroxyoctadecanoyl-[acyl-carrier protein] <=> (2E)-Octadecenoyl-[acp]. (3R)-3-Hydroxyoctadecanoyl-[acyl-carrier protein] <=> (2E)-Octadecenoyl-[acp] + H2O (R07764, EC 2.3.1.-, 4.2.1.-). Catalysed by 3-hydroxyacyl-[acyl-carrier-protein] dehydratase: fabZ.
- (2E)-Octadecenoyl-[acp] <=> Octadecanoyl-[acyl-carrier protein]. (2E)-Octadecenoyl-[acp] + NADH + H+ <=> Octadecanoyl-[acyl-carrier protein] + NAD+ (R07765, EC 1.3.1.9). Catalysed by enoyl-[acyl-carrier protein] reductase I: HPPC_00975.

[Other genes on the map]
- acpP (HPPC_02775): acyl carrier protein [K02078]

[Compounds on the reference map, across all species]
Acetyl-CoA; Malonyl-CoA; Palmitoyl-CoA; Acyl-[acyl-carrier protein]; Acyl-carrier protein; Hexadecanoic acid; Malonate; Long-chain fatty acid; 3-Oxoacyl-[acyl-carrier protein]; trans-2,3-Dehydroacyl-[acyl-carrier protein]; (9Z)-Octadecenoic acid; Oleoyl-[acyl-carrier protein]; Malonyl-[acyl-carrier protein]; (3R)-3-Hydroxyacyl-[acyl-carrier protein]; Octadecanoic acid; Decanoic acid; Dodecanoic acid; Long-chain acyl-CoA; Acetyl-[acyl-carrier protein]; Octadecanoyl-[acyl-carrier protein]; cis-Dec-3-enoyl-[acp]; But-2-enoyl-[acyl-carrier protein]; (3R)-3-Hydroxybutanoyl-[acyl-carrier protein]; (3R)-3-Hydroxydecanoyl-[acyl-carrier protein]; (3R)-3-Hydroxyoctanoyl-[acyl-carrier protein]; (3R)-3-Hydroxypalmitoyl-[acyl-carrier protein]; (3R)-3-Hydroxytetradecanoyl-[acyl-carrier protein]; Dodecanoyl-[acyl-carrier protein]; Acetoacetyl-[acp]; Butyryl-[acp]; 3-Oxohexanoyl-[acp]; (3R)-3-Hydroxyhexanoyl-[acyl-carrier protein]; trans-Hex-2-enoyl-[acp]; Hexanoyl-[acp]; 3-Oxooctanoyl-[acp]; trans-Oct-2-enoyl-[acp]; Octanoyl-[acp]; 3-Oxodecanoyl-[acp]; trans-Dec-2-enoyl-[acp]; Decanoyl-[acp]; 3-Oxododecanoyl-[acp]; (3R)-3-Hydroxydodecanoyl-[acyl-carrier protein]; trans-Dodec-2-enoyl-[acp]; 3-Oxotetradecanoyl-[acp]; trans-Tetradec-2-enoyl-[acp]; Tetradecanoyl-[acp]; 3-Oxohexadecanoyl-[acp]; trans-Hexadec-2-enoyl-[acp]; Hexadecanoyl-[acp]; Octanoic acid; Tetradecanoic acid; (9Z)-Hexadecenoic acid; 3-Oxostearoyl-[acp]; (3R)-3-Hydroxyoctadecanoyl-[acyl-carrier protein]; (2E)-Octadecenoyl-[acp]; Hexadecenoyl-[acyl-carrier protein]; Long-chain acyl-[acyl-carrier protein]; n-7 Unsaturated acyl-[acyl-carrier protein]

Name of this pathway: Fatty acid biosynthesis - Helicobacter pylori PeCan4
KEGG pathway hpc00061
Class: Metabolism > Lipid metabolism

[Modules complete in this genome]
- Fatty acid biosynthesis, initiation (M00082)
- Fatty acid biosynthesis, elongation (M00083)

[Related pathways]
- Citrate cycle (TCA cycle); Fatty acid degradation; Mycolic acid biosynthesis; beta-Alanine metabolism; Glycerolipid metabolism; Glycerophospholipid metabolism; Pyruvate metabolism
